A KEGG organism pathway
Organism: Escherichia coli ABU 83972 (Prokaryotes > Bacteria > Enterobacteria > Escherichia) (part 9 of 10)
Genes are placed on KEGG's reference pathway by orthology. The organism may not use every step.

Further reactions:
O-Acetyl-L-serine <=> S-Sulfo-L-cysteine. O-Acetyl-L-serine + Thiosulfate <=> S-Sulfo-L-cysteine + Acetate (R03132, EC 2.5.1.144). Catalysed by S-sulfo-L-cysteine synthase (O-acetyl-L-serine-dependent): cysM (ECABU_c27410).
Naringenin <=> Naringenin 7-O-beta-D-glucoside. Naringenin 7-O-beta-D-glucoside + H2O <=> Naringenin + beta-D-Glucose (R13081, EC 3.2.1.21). Catalysed by beta-glucosidase: bglX.
N-Acetylneuraminate <=> N-Acetyl-D-mannosamine. N-Acetylneuraminate <=> N-Acetyl-D-mannosamine + Pyruvate (R01811, EC 4.1.3.3). Catalysed by N-acetylneuraminate lyase: nanA1 (ECABU_c33100), nanA2 (ECABU_c36330).
(S)-4-Hydroxymandelonitrile <=> Dhurrin. Dhurrin + H2O <=> (S)-4-Hydroxymandelonitrile + beta-D-Glucose (R10035, EC 3.2.1.21). Catalysed by beta-glucosidase: bglX.
3-Dehydrosphinganine <=> Oxidized ceramide. 3-Dehydrosphinganine + Acyl-CoA <=> Oxidized ceramide + CoA (R13552, EC 2.3.1.-). Catalysed by bacterial ceramide synthase: yghO (ECABU_c33800).
Reduced FMN <=> FMN. Reduced FMN + NADP+ <=> FMN + NADPH + H+ (R05706, EC 1.5.1.38). Catalysed by FMN reductase: ssuE.
Reduced FMN <=> Prenylated FMNH2. Dimethylallyl phosphate + Reduced FMN <=> Prenylated FMNH2 + Orthophosphate (R11225, EC 2.5.1.129). Catalysed by flavin prenyltransferase: ubiX.
L-Ribulose 5-phosphate <=> L-Ribulose. ATP + L-Ribulose <=> ADP + L-Ribulose 5-phosphate (R02439, EC 2.7.1.16). Catalysed by L-ribulokinase: araB.
S-(Hydroxymethyl)glutathione <=> S-Formylglutathione. S-(Hydroxymethyl)glutathione + NAD+ <=> S-Formylglutathione + NADH + H+ (R06983, EC 1.1.1.284). Catalysed by S-(hydroxymethyl)glutathione dehydrogenase / alcohol dehydrogenase: frmA.
S-Formylglutathione <=> Formate. S-Formylglutathione + H2O <=> Formate + Glutathione (R00527, EC 3.1.2.12). Catalysed by S-formylglutathione hydrolase: frmB (ECABU_c04380), fghA (ECABU_c24850).
Trimethylamine <=> Trimethylamine N-oxide. Trimethylamine + 2 Ferricytochrome c + H2O <=> Trimethylamine N-oxide + 2 Ferrocytochrome c + 2 H+ (R02560, EC 1.7.2.3). Catalysed by trimethylamine-N-oxide reductase (cytochrome c): torA (ECABU_c10250); trimethylamine-N-oxide reductase (cytochrome c): torZ (ECABU_c21340).
Molybdoenzyme molybdenum cofactor <=> Guanylyl molybdenum cofactor. Molybdoenzyme molybdenum cofactor + GTP <=> Guanylyl molybdenum cofactor + Diphosphate (R11581, EC 2.7.7.77). Catalysed by molybdenum cofactor guanylyltransferase: mobA (ECABU_c43590).
Molybdoenzyme molybdenum cofactor <=> Cytidylyl molybdenum cofactor. Molybdoenzyme molybdenum cofactor + CTP <=> Cytidylyl molybdenum cofactor + Diphosphate (R11582, EC 2.7.7.76). Catalysed by molybdenum cofactor cytidylyltransferase: ECABU_c31580.
Ureidoacrylate <=> Aminoacrylate. Ureidoacrylate + H2O <=> Aminoacrylate + Carbamate (R09980, EC 3.5.1.110). Catalysed by ureidoacrylate peracid hydrolase: rutB.
5-Oxoproline <=> L-Glutamate. ATP + 5-Oxoproline + 2 H2O <=> ADP + Orthophosphate + L-Glutamate (R00251, EC 3.5.2.9). Catalysed by 5-oxoprolinase (ATP-hydrolysing) subunit A: ybgL (ECABU_c07590); 5-oxoprolinase (ATP-hydrolysing) subunit B: ybgJ (ECABU_c07570); 5-oxoprolinase (ATP-hydrolysing) subunit C: ybgK (ECABU_c07580).
Propanoate <=> Propanoyl-CoA. ATP + Propanoate + CoA <=> AMP + Diphosphate + Propanoyl-CoA (R00925, EC 6.2.1.1, 6.2.1.17). Catalysed by acetyl-CoA synthetase: acs; propionyl-CoA synthetase: prpE (ECABU_c04290).
Propanoate <=> Propanoyl-CoA. Acetyl-CoA + Propanoate <=> Acetate + Propanoyl-CoA (R00928, EC 2.8.3.1). Catalysed by propionate CoA-transferase: ECABU_c45780, ECABU_c47710.
Propanoate <=> Propanoyl phosphate. ATP + Propanoate <=> ADP + Propanoyl phosphate (R01353, EC 2.7.2.1, 2.7.2.15). Catalysed by acetate kinase: ackA; propionate kinase: tdcD (ECABU_c35320).
D-Galactosamine 6-phosphate <=> D-Tagatose 6-phosphate. D-Galactosamine 6-phosphate + H2O <=> D-Tagatose 6-phosphate + Ammonia (R08365, EC 3.5.99.-). Catalysed by D-galactosamine 6-phosphate deaminase/isomerase: ECABU_c10670, agaS (ECABU_c35510).
D-Tagatose 6-phosphate <=> D-Tagatose 1,6-bisphosphate. D-Tagatose 6-phosphate + ATP <=> D-Tagatose 1,6-bisphosphate + ADP (R03236, EC 2.7.1.11). Catalysed by 6-phosphofructokinase 1: pfkA; 6-phosphofructokinase 2: pfkB.
D-Tagatose 1,6-bisphosphate <=> D-Glyceraldehyde 3-phosphate. D-Tagatose 1,6-bisphosphate <=> Glycerone phosphate + D-Glyceraldehyde 3-phosphate (R01069, EC 4.1.2.40). Catalysed by tagatose 1,6-diphosphate aldolase GatY/KbaY: gatY (ECABU_c24260), agaY (ECABU_c35530), ECABU_c36710, ECABU_c39180; D-tagatose-1,6-bisphosphate aldolase subunit GatZ/KbaZ: gatZ (ECABU_c24250), agaZ (ECABU_c35450).
D-Tagatose 6-phosphate <=> D-Tagatose 1,6-bisphosphate. CTP + D-Tagatose 6-phosphate <=> CDP + D-Tagatose 1,6-bisphosphate (R03237, EC 2.7.1.11). Catalysed by 6-phosphofructokinase 1: pfkA; 6-phosphofructokinase 2: pfkB.
D-Tagatose 6-phosphate <=> D-Tagatose 1,6-bisphosphate. UTP + D-Tagatose 6-phosphate <=> UDP + D-Tagatose 1,6-bisphosphate (R03238, EC 2.7.1.11). Catalysed by 6-phosphofructokinase 1: pfkA; 6-phosphofructokinase 2: pfkB.
D-Tagatose 6-phosphate <=> D-Tagatose 1,6-bisphosphate. ITP + D-Tagatose 6-phosphate <=> IDP + D-Tagatose 1,6-bisphosphate (R03239, EC 2.7.1.11). Catalysed by 6-phosphofructokinase 1: pfkA; 6-phosphofructokinase 2: pfkB.
myo-Inositol 4-phosphate <=> myo-Inositol. myo-Inositol 4-phosphate + H2O <=> myo-Inositol + Orthophosphate (R01186, EC 3.1.3.25). Catalysed by myo-inositol-1(or 4)-monophosphatase: suhB.
Glycerone <=> Glycerone phosphate. Phosphoenolpyruvate + Glycerone <=> Pyruvate + Glycerone phosphate (R01012, EC 2.7.1.121). Catalysed by phosphoenolpyruvate---glycerone phosphotransferase subunit DhaK: dhaK (ECABU_c14710); phosphoenolpyruvate---glycerone phosphotransferase subunit DhaL: dhaL (ECABU_c14700); phosphoenolpyruvate---glycerone phosphotransferase subunit DhaM: dhaM (ECABU_c14690).
Glycerone <=> Glycerol. Glycerol + NAD+ <=> Glycerone + NADH + H+ (R01034, EC 1.1.1.6). Catalysed by glycerol dehydrogenase: gldA (ECABU_c44570).
4-Aminobutyraldehyde <=> 4-Aminobutanoate. 4-Aminobutyraldehyde + NAD+ + H2O <=> 4-Aminobutanoate + NADH + H+ (R02549, EC 1.2.1.19). Catalysed by aminobutyraldehyde dehydrogenase: ydcW.
Putrescine <=> N-Acetylputrescine. Acetyl-CoA + Putrescine <=> CoA + N-Acetylputrescine (R01154, EC 2.3.1.57). Catalysed by diamine N-acetyltransferase: speG (ECABU_c17800).
Putrescine <=> 4-Aminobutyraldehyde. Putrescine + 2-Oxoglutarate <=> 4-Aminobutyraldehyde + L-Glutamate (R01155, EC 2.6.1.82). Catalysed by putrescine aminotransferase: ygjG.
3,4-Dihydroxymandelaldehyde <=> 3,4-Dihydroxyphenylethyleneglycol. 3,4-Dihydroxyphenylethyleneglycol + NAD+ <=> 3,4-Dihydroxymandelaldehyde + NADH + H+ (R04880, EC 1.1.1.1). Catalysed by S-(hydroxymethyl)glutathione dehydrogenase / alcohol dehydrogenase: frmA; acetaldehyde dehydrogenase / alcohol dehydrogenase: adhE; alcohol dehydrogenase, propanol-preferring: adhP; alcohol dehydrogenase: ECABU_c40300.
Creatinine <=> N-Methylhydantoin. Creatinine + H2O <=> N-Methylhydantoin + Ammonia (R02922, EC 3.5.4.21). Catalysed by cytosine/creatinine deaminase: codA.
L-Glutamate 5-semialdehyde <=> L-Glutamate. L-Glutamate 5-semialdehyde + NAD+ + H2O <=> L-Glutamate + NADH + H+ (R00245, EC 1.2.1.88). Catalysed by RHH-type transcriptional regulator, proline utilization regulon repressor / proline dehydrogenase / delta 1-pyrroline-5-carboxylate dehydrogenase: putA.
3'-Phosphoadenylyl sulfate <=> Adenylyl sulfate. 3'-Phosphoadenylyl sulfate + H2O <=> Adenylyl sulfate + Orthophosphate (R00508, EC 3.1.3.7). Catalysed by 3'(2'), 5'-bisphosphate nucleotidase: cysQ (ECABU_c47840).
D-Tagatose <=> D-Tagatose 6-phosphate. ATP + D-Tagatose <=> ADP + D-Tagatose 6-phosphate (R02927, EC 2.7.1.101). Catalysed by tagatose kinase: ECABU_c36670, ECABU_c36730.
Galactitol <=> Galactitol 1-phosphate. Galactitol + Protein N(pi)-phospho-L-histidine <=> Galactitol 1-phosphate + Protein histidine (R05570, EC 2.7.1.200). Catalysed by galactitol PTS system EIIA component: gatA (ECABU_c24240), ECABU_c39130; galactitol PTS system EIIB component: gatB (ECABU_c24230), ECABU_c39140; galactitol PTS system EIIC component: gatC (ECABU_c24220), ECABU_c39150.
Galactitol 1-phosphate <=> D-Tagatose 6-phosphate. Galactitol 1-phosphate + NAD+ <=> D-Tagatose 6-phosphate + NADH + H+ (R05571, EC 1.1.1.251). Catalysed by galactitol-1-phosphate 5-dehydrogenase: gatD (ECABU_c24210).
D-Galactose <=> D-Tagatose (R13545, EC 5.3.1.4). Catalysed by L-arabinose isomerase: araA.
Lactose <=> alpha-D-Glucose + D-Galactose. Lactose + H2O <=> alpha-D-Glucose + D-Galactose (R01678, EC 3.2.1.23). Catalysed by beta-galactosidase: lacZ (ECABU_c04340); evolved beta-galactosidase subunit alpha: ebgA (ECABU_c34960); evolved beta-galactosidase subunit beta: ebgC (ECABU_c34970).
Raffinose <=> Sucrose. Raffinose + H2O <=> D-Galactose + Sucrose (R01103, EC 3.2.1.22). Catalysed by alpha-galactosidase: melA (ECABU_c46720).
Melibiose <=> D-Glucose. Melibiose + H2O <=> D-Galactose + D-Glucose (R01101, EC 3.2.1.22). Catalysed by alpha-galactosidase: melA.
D-Gal alpha 1->6D-Gal alpha 1->6D-Glucose <=> D-Galactose. D-Gal alpha 1->6D-Gal alpha 1->6D-Glucose + H2O <=> D-Galactose + Melibiose (R05549, EC 3.2.1.22). Catalysed by alpha-galactosidase: melA.
Raffinose <=> Stachyose. Stachyose + H2O <=> Raffinose + D-Galactose (R03634, EC 3.2.1.22). Catalysed by alpha-galactosidase: melA.
sn-Glycerol 3-phosphate <=> Glycerone phosphate. sn-Glycerol 3-phosphate + NAD+ <=> Glycerone phosphate + NADH + H+ (R00842, EC 1.1.1.94). Catalysed by glycerol-3-phosphate dehydrogenase (NAD(P)+): gpsA (ECABU_c40490).
sn-Glycerol 3-phosphate <=> Glycerone phosphate. sn-Glycerol 3-phosphate + NADP+ <=> Glycerone phosphate + NADPH + H+ (R00844, EC 1.1.1.94). Catalysed by glycerol-3-phosphate dehydrogenase (NAD(P)+): gpsA.
sn-Glycerol 3-phosphate <=> Glycerol. ATP + Glycerol <=> ADP + sn-Glycerol 3-phosphate (R00847, EC 2.7.1.30). Catalysed by glycerol kinase: glpK (ECABU_c44320).
sn-Glycerol 3-phosphate <=> Glycerone phosphate. sn-Glycerol 3-phosphate + FAD <=> Glycerone phosphate + FADH2 (R00848, EC 1.1.5.3). Catalysed by glycerol-3-phosphate dehydrogenase: glpA (ECABU_c25750), glpD (ECABU_c38460); glycerol-3-phosphate dehydrogenase subunit B: glpB (ECABU_c25760); glycerol-3-phosphate dehydrogenase subunit C: glpC (ECABU_c25770).
sn-Glycerol 3-phosphate <=> 1-Acyl-sn-glycerol 3-phosphate. Acyl phosphate + sn-Glycerol 3-phosphate <=> 1-Acyl-sn-glycerol 3-phosphate + Orthophosphate (R12241, EC 2.3.1.275). Catalysed by acyl phosphate:glycerol-3-phosphate acyltransferase: ygiH (ECABU_c34780).
1-Organyl-2-lyso-sn-glycero-3-phosphocholine <=> 1-Radyl-2-acyl-sn-glycero-3-phosphocholine. 1-Radyl-2-acyl-sn-glycero-3-phosphocholine + H2O <=> 1-Organyl-2-lyso-sn-glycero-3-phosphocholine + Carboxylate (R07387, EC 3.1.1.4). Catalysed by phospholipase A1/A2: pldA.
1,2-Diacyl-sn-glycerol <=> Phosphatidate. ATP + 1,2-Diacyl-sn-glycerol <=> ADP + Phosphatidate (R02240, EC 2.7.1.107). Catalysed by diacylglycerol kinase (ATP): dgkA (ECABU_c45660).
N-Acetyl-D-glucosamine 6-phosphate <=> D-Glucosamine 6-phosphate. N-Acetyl-D-glucosamine 6-phosphate + H2O <=> D-Glucosamine 6-phosphate + Acetate (R02059, EC 3.5.1.25). Catalysed by N-acetylglucosamine-6-phosphate deacetylase: nagA1 (ECABU_c07220).
N-Acetyl-D-glucosamine 6-phosphate <=> N-Acetyl-D-mannosamine 6-phosphate (R02087, EC 5.1.3.9). Catalysed by N-acylglucosamine-6-phosphate 2-epimerase: nanE (ECABU_c36310).
N-Acetyl-D-glucosamine 6-phosphate <=> N-Acetylmuramic acid 6-phosphate. (R)-Lactate + N-Acetyl-D-glucosamine 6-phosphate <=> N-Acetylmuramic acid 6-phosphate + H2O (R08555, EC 4.2.1.126). Catalysed by N-acetylmuramic acid 6-phosphate etherase: murQ (ECABU_c27470).
Ethylene glycol <=> Glycolaldehyde. Ethylene glycol + NAD+ <=> Glycolaldehyde + NADH + H+ (R01781, EC 1.1.1.77). Catalysed by lactaldehyde reductase: fucO (ECABU_c30690).
Phytic acid <=> Inositol 1,2,3,5,6-pentakisphosphate. Phytic acid + H2O <=> Inositol 1,2,3,5,6-pentakisphosphate + Orthophosphate (R03372, EC 3.1.3.26). Catalysed by 4-phytase / acid phosphatase: appA.
Lactosylceramide <=> Globotriaosylceramide. H2O + Globotriaosylceramide <=> D-Galactose + Lactosylceramide (R05961, EC 3.2.1.22). Catalysed by alpha-galactosidase: melA.
Pectate <=> 4-(4-Deoxy-alpha-D-gluc-4-enuronosyl)-D-galacturonate. Pectate <=> 4-(4-Deoxy-alpha-D-gluc-4-enuronosyl)-D-galacturonate + Pectate (R02361, EC 4.2.2.9). Catalysed by pectate disaccharide-lyase: ECABU_c02850.
4-(4-Deoxy-alpha-D-gluc-4-enuronosyl)-D-galacturonate <=> 5-Dehydro-4-deoxy-D-glucuronate. 4-(4-Deoxy-alpha-D-gluc-4-enuronosyl)-D-galacturonate <=> 2 5-Dehydro-4-deoxy-D-glucuronate (R04382, EC 4.2.2.6). Catalysed by oligogalacturonide lyase: ECABU_c02810.
5-Dehydro-4-deoxy-D-glucuronate <=> (4S)-4,6-Dihydroxy-2,5-dioxohexanoate (R04383, EC 5.3.1.17). Catalysed by 4-deoxy-L-threo-5-hexosulose-uronate ketol-isomerase: kduI (ECABU_c31420).
Digalacturonate <=> 4-Deoxy-L-threo-hex-4-enopyranuronate. Digalacturonate <=> 4-Deoxy-L-threo-hex-4-enopyranuronate + D-Galacturonate (R13198, EC 4.2.2.6). Catalysed by oligogalacturonide lyase: ECABU_c02810.
4-Deoxy-L-threo-hex-4-enopyranuronate <=> 5-Dehydro-4-deoxy-D-glucuronate (R13196, EC 4.2.99.25). Catalysed by unsaturated pyranuronate lyase: ECABU_c02830.
Ethanolamine <=> Acetaldehyde. Ethanolamine <=> Acetaldehyde + Ammonia (R00749, EC 4.3.1.7). Catalysed by ethanolamine ammonia-lyase large subunit: eutB (ECABU_c27600); ethanolamine ammonia-lyase small subunit: eutC (ECABU_c27590); ethanolamine utilization protein EutA: eutA (ECABU_c27610).
CDP-diacylglycerol <=> Phosphatidylglycerophosphate. CDP-diacylglycerol + sn-Glycerol 3-phosphate <=> CMP + Phosphatidylglycerophosphate (R01801, EC 2.7.8.5). Catalysed by CDP-diacylglycerol---glycerol-3-phosphate 3-phosphatidyltransferase: pgsA (ECABU_c21710).
Phosphatidylglycerophosphate <=> Phosphatidylglycerol. Phosphatidylglycerophosphate + H2O <=> Phosphatidylglycerol + Orthophosphate (R02029, EC 3.1.3.27). Catalysed by phosphatidylglycerophosphatase A: pgpA (ECABU_c04960); phosphatidylglycerophosphatase B: pgpB (ECABU_c15610).
Cardiolipin <=> Phosphatidylglycerol. 2 Phosphatidylglycerol <=> Cardiolipin + Glycerol (R07390, EC 2.7.8.-). Catalysed by cardiolipin synthase A/B: ybhO (ECABU_c08310), cls (ECABU_c15300).
Cardiolipin <=> Phosphatidylglycerol. Phosphatidylglycerol + Phosphatidylethanolamine <=> Cardiolipin + Ethanolamine (R11062, EC 2.7.8.-). Catalysed by cardiolipin synthase C: ymdC (ECABU_c12610).
D-Glucose 6-phosphate <=> D-Glucose. ATP + D-Glucose <=> ADP + D-Glucose 6-phosphate (R00299, EC 2.7.1.2). Catalysed by glucokinase: glk.
D-Glucose 6-phosphate <=> D-Fructose 6-phosphate (R00771, EC 5.3.1.9). Catalysed by glucose-6-phosphate isomerase: pgi.
Lactosylceramide <=> Glucosylceramide. Lactosylceramide + H2O <=> Glucosylceramide + D-Galactose (R03355, EC 3.2.1.23). Catalysed by beta-galactosidase: lacZ.
Glutathione <=> Cys-Gly. Glutathione + H2O <=> Cys-Gly + L-Glutamate (R00494, EC 3.4.19.13). Catalysed by gamma-glutamyltranspeptidase / glutathione hydrolase: ggt (ECABU_c38770).
Cys-Gly <=> Glycine + L-Cysteine. Cys-Gly + H2O <=> L-Cysteine + Glycine (R00899, EC 3.4.11.1, 3.4.11.2, 3.4.11.23, 3.4.13.-). Catalysed by leucyl aminopeptidase: pepA (ECABU_c48250); aminopeptidase N: pepN (ECABU_c09710); dipeptidase D: pepD (ECABU_c03370); PepB aminopeptidase: pepB (ECABU_c28290).
Glutathione <=> (5-L-Glutamyl)-L-amino acid. Glutathione + L-Amino acid <=> Cys-Gly + (5-L-Glutamyl)-L-amino acid (R01262, EC 2.3.2.2). Catalysed by gamma-glutamyltranspeptidase / glutathione hydrolase: ggt.
Glutathione <=> R-S-Glutathione. RX + Glutathione <=> Halide + R-S-Glutathione (R03522, EC 2.5.1.18). Catalysed by glutathione S-transferase: yliJ (ECABU_c08790), gst (ECABU_c18880), yfcF (ECABU_c26340).
R-S-Glutathione <=> R-S-Cysteinylglycine. R-S-Glutathione + H2O <=> R-S-Cysteinylglycine + L-Glutamate (R03916, EC 2.3.2.2). Catalysed by gamma-glutamyltranspeptidase / glutathione hydrolase: ggt.
R-S-Cysteinylglycine <=> S-Substituted L-cysteine. R-S-Cysteinylglycine + H2O <=> S-Substituted L-cysteine + Glycine (R04951, EC 3.4.11.1, 3.4.11.2, 3.4.11.23, 3.4.13.-). Catalysed by leucyl aminopeptidase: pepA; aminopeptidase N: pepN; dipeptidase D: pepD; PepB aminopeptidase: pepB.
Glutathione disulfide <=> Glutathione. 2 Glutathione + NADP+ <=> Glutathione disulfide + NADPH + H+ (R00115, EC 1.8.1.7). Catalysed by glutathione reductase (NADPH): gor (ECABU_c39320).
Glutathione <=> 5-Oxoproline + Cys-Gly. Glutathione <=> Cys-Gly + 5-Oxoproline (R11861, EC 4.3.2.7). Catalysed by glutathione-specific gamma-glutamylcyclotransferase: chaC (ECABU_c14920).
Glutathione disulfide <=> Glutathione. Hydrogen peroxide + 2 Glutathione <=> Glutathione disulfide + 2 H2O (R00274, EC 1.11.1.9). Catalysed by glutathione peroxidase: btuE (ECABU_c19650).
L-Fucose <=> L-Fuculose (R03163, EC 5.3.1.25, 5.3.1.3). Catalysed by L-fucose/D-arabinose isomerase: fucI (ECABU_c30720).
L-Fuculose <=> L-Fuculose 1-phosphate. ATP + L-Fuculose <=> ADP + L-Fuculose 1-phosphate (R03241, EC 2.7.1.51). Catalysed by L-fuculokinase: fucK (ECABU_c30730).
L-Fuculose 1-phosphate <=> Glycerone phosphate. L-Fuculose 1-phosphate <=> Glycerone phosphate + (S)-Lactaldehyde (R02262, EC 4.1.2.17). Catalysed by L-fuculose-phosphate aldolase: fucA.
(R,R)-Tartaric acid <=> Oxaloacetate. (R,R)-Tartaric acid <=> Oxaloacetate + H2O (R00339, EC 4.2.1.32). Catalysed by L(+)-tartrate dehydratase alpha subunit: ttdA (ECABU_c34800); L(+)-tartrate dehydratase beta subunit: ttdB (ECABU_c34810).
4-Hydroxy-2-oxoglutarate <=> Glyoxylate. 4-Hydroxy-2-oxoglutarate <=> Pyruvate + Glyoxylate (R00470, EC 4.1.3.42). Catalysed by 2-dehydro-3-deoxyphosphogluconate aldolase / (4S)-4-hydroxy-2-oxoglutarate aldolase: eda.
L-Asparagine <=> L-Aspartate. ATP + L-Aspartate + Ammonia <=> AMP + Diphosphate + L-Asparagine (R00483, EC 6.3.1.1). Catalysed by aspartate--ammonia ligase: asnA (ECABU_c42290).
L-Asparagine <=> L-Aspartate. L-Asparagine + H2O <=> L-Aspartate + Ammonia (R00485, EC 3.5.1.1). Catalysed by L-asparaginase: ansA (ECABU_c20260), ansB (ECABU_c32440); L-asparaginase / beta-aspartyl-peptidase: ybiK (ECABU_c08690).
L-Asparagine <=> L-Aspartate. ATP + L-Aspartate + L-Glutamine + H2O <=> AMP + Diphosphate + L-Asparagine + L-Glutamate (R00578, EC 6.3.5.4). Catalysed by asparagine synthase (glutamine-hydrolysing): asnB (ECABU_c07190).
ITP <=> IDP. ITP + H2O <=> IDP + Orthophosphate (R00719, EC 3.6.1.73). Catalysed by inosine/xanthosine triphosphatase: yjjX (ECABU_c50310).
ITP <=> IMP. ITP + H2O <=> IMP + Diphosphate (R00720, EC 3.6.1.66). Catalysed by XTP/dITP diphosphohydrolase: rdgB; nucleoside triphosphate diphosphatase: ECABU_c30520.
ITP <=> IDP. ATP + IDP <=> ADP + ITP (R00722, EC 2.7.4.6). Catalysed by nucleoside-diphosphate kinase: ndk.
Ethanol <=> Acetaldehyde. Ethanol + NADP+ <=> Acetaldehyde + NADPH + H+ (R00746, EC 1.1.1.2). Catalysed by alcohol/geraniol dehydrogenase (NADP+): yjgB (ECABU_c48340); alcohol dehydrogenase (NADP+): yahK (ECABU_c04220).
Ethanol <=> Acetaldehyde. Ethanol + NAD+ <=> Acetaldehyde + NADH + H+ (R00754, EC 1.1.1.1). Catalysed by S-(hydroxymethyl)glutathione dehydrogenase / alcohol dehydrogenase: frmA; alcohol dehydrogenase: eutG (ECABU_c27630); acetaldehyde dehydrogenase / alcohol dehydrogenase: adhE; alcohol dehydrogenase, propanol-preferring: adhP; alcohol dehydrogenase: ECABU_c40300.
D-Sorbitol <=> D-Fructose. D-Sorbitol + NAD+ <=> D-Fructose + NADH + H+ (R00875, EC 1.1.1.14). Catalysed by L-iditol 2-dehydrogenase: ydjJ.
D-Ribose <=> D-Ribose 5-phosphate. ATP + D-Ribose <=> ADP + D-Ribose 5-phosphate (R01051, EC 2.7.1.15). Catalysed by ribokinase: ECABU_c02920, rbsK (ECABU_c42370).
ADP-ribose <=> D-Ribose 5-phosphate. ADP-ribose + H2O <=> AMP + D-Ribose 5-phosphate (R01054, EC 3.6.1.13, 3.6.1.-). Catalysed by ADP-ribose diphosphatase: yqiE (ECABU_c34500); ADP compounds hydrolase: nudE (ECABU_c38150).
Butanal <=> Butanoyl-CoA. Butanal + CoA + NAD+ <=> Butanoyl-CoA + NADH + H+ (R01172, EC 1.2.1.10). Catalysed by acetaldehyde dehydrogenase / alcohol dehydrogenase: adhE.
2-Oxosuccinamate <=> Oxaloacetate. 2-Oxosuccinamate + H2O <=> Oxaloacetate + Ammonia (R00348, EC 3.5.1.3). Catalysed by omega-amidase: ECABU_c03240.
Phenyllactate <=> Phenylpyruvate. Phenyllactate + NAD+ <=> Phenylpyruvate + NADH + H+ (R01370, EC 1.1.1.237). Catalysed by hydroxycarboxylate dehydrogenase B: ybiC (ECABU_c08430).
Phenyllactate <=> Phenylpyruvate. Phenyllactate + NADP+ <=> Phenylpyruvate + NADPH + H+ (R01371, EC 1.1.1.237). Catalysed by hydroxycarboxylate dehydrogenase B: ybiC.
Acyl-[acyl-carrier protein] <=> trans-2,3-Dehydroacyl-[acyl-carrier protein]. Acyl-[acyl-carrier protein] + NADP+ <=> trans-2,3-Dehydroacyl-[acyl-carrier protein] + NADPH + H+ (R01404, EC 1.3.1.10). Catalysed by enoyl-[acyl-carrier protein] reductase I: fabI.
5-Methylcytosine <=> Thymine. 5-Methylcytosine + H2O <=> Thymine + Ammonia (R01411, EC 3.5.4.1). Catalysed by cytosine/creatinine deaminase: codA.
D-Xylose <=> D-Xylulose (R01432, EC 5.3.1.5). Catalysed by xylose isomerase: xylA.
Cob(I)alamin <=> Cobamide coenzyme. ATP + Cob(I)alamin <=> Triphosphate + Cobamide coenzyme (R01492, EC 2.5.1.154, 2.5.1.17). Catalysed by ethanolamine utilization cobalamin adenosyltransferase: eutT (ECABU_c27690); cob(I)alamin adenosyltransferase: btuR.
Deoxycytidine <=> dCMP. dCMP + H2O <=> Deoxycytidine + Orthophosphate (R01664, EC 3.1.3.5, 3.1.3.89, 3.1.3.-). Catalysed by 5'-nucleotidase: nagD; 5'/3'-nucleotidase: surE; 5'-deoxynucleotidase: yfbR; pyrimidine 5'-nucleotidase: yjjG; 5'-nucleotidase / UDP-sugar diphosphatase: ushA.
Butanoic acid <=> Butanoyl-CoA. Butanoyl-CoA + Acetate <=> Butanoic acid + Acetyl-CoA (R01179, EC 2.8.3.8). Catalysed by acetate CoA/acetoacetate CoA-transferase alpha subunit: atoD; acetate CoA/acetoacetate CoA-transferase beta subunit: atoA; acetate CoA-transferase: ydiF.
Pyridoxal <=> Pyridoxine. Pyridoxine + NADP+ <=> Pyridoxal + NADPH + H+ (R01708, EC 1.1.1.65). Catalysed by pyridoxine 4-dehydrogenase: ydbC (ECABU_c16410).
Pyridoxal <=> Pyridoxamine. Pyridoxamine + H2O + Oxygen <=> Pyridoxal + Ammonia + Hydrogen peroxide (R01710, EC 1.4.3.5). Catalysed by pyridoxamine 5'-phosphate oxidase: pdxH.
Pyridoxal <=> Pyridoxine. Pyridoxine + Oxygen <=> Pyridoxal + Hydrogen peroxide (R01711, EC 1.4.3.5). Catalysed by pyridoxamine 5'-phosphate oxidase: pdxH.
(R)-S-Lactoylglutathione <=> (R)-Lactate. (R)-S-Lactoylglutathione + H2O <=> Glutathione + (R)-Lactate (R01736, EC 3.1.2.6). Catalysed by hydroxyacylglutathione hydrolase: ECABU_c02250, ycbL (ECABU_c09660).
2-Keto-D-gluconic acid <=> D-Gluconic acid. D-Gluconic acid + NADP+ <=> 2-Keto-D-gluconic acid + NADPH + H+ (R01739, EC 1.1.1.215). Catalysed by glyoxylate/hydroxypyruvate/2-ketogluconate reductase: yiaE.
O-Acetyl-L-homoserine <=> L-Homoserine. Acetyl-CoA + L-Homoserine <=> CoA + O-Acetyl-L-homoserine (R01776, EC 2.3.1.31). Catalysed by homoserine O-succinyltransferase/O-acetyltransferase: metA.
Quinate <=> 3-Dehydroquinate. Quinate + NAD+ <=> 3-Dehydroquinate + NADH + H+ (R01872, EC 1.1.1.282). Catalysed by quinate/shikimate dehydrogenase: ydiB.
Glutathionylspermidine <=> Spermidine + Glutathione. ATP + Glutathione + Spermidine <=> ADP + Orthophosphate + Glutathionylspermidine (R01917, EC 6.3.1.8). Catalysed by glutathionylspermidine amidase/synthetase: gss (ECABU_c33940).
Glutathionylspermidine <=> Spermidine + Glutathione. Glutathionylspermidine + H2O <=> Glutathione + Spermidine (R01918, EC 3.5.1.78). Catalysed by glutathionylspermidine amidase/synthetase: gss.
O-Acetyl-L-homoserine <=> L-Homocysteine. O-Acetyl-L-homoserine + Thiosulfate + Thioredoxin + H+ <=> L-Homocysteine + Sulfite + Thioredoxin disulfide + Acetate (R02026). Catalysed by cystathionine gamma-synthase: metB.
Mannitol <=> D-Mannitol 1-phosphate. D-Mannitol 1-phosphate + H2O <=> Mannitol + Orthophosphate (R02167, EC 3.1.3.22). Catalysed by mannitol-1-/sugar-/sorbitol-6-phosphatase: yfbT (ECABU_c26250); mannitol-1-/sugar-/sorbitol-6-/2-deoxyglucose-6-phosphatase: yniC (ECABU_c19830).
D-Mannitol 1-phosphate <=> D-Fructose 6-phosphate. D-Mannitol 1-phosphate + NAD+ <=> D-Fructose 6-phosphate + NADH + H+ (R00758, EC 1.1.1.17). Catalysed by mannitol-1-phosphate 5-dehydrogenase: mtlD (ECABU_c40370).
Propane-1,2-diol <=> (S)-Lactaldehyde. Propane-1,2-diol + NAD+ <=> (S)-Lactaldehyde + NADH + H+ (R02257, EC 1.1.1.77). Catalysed by lactaldehyde reductase: fucO.
(S)-Lactaldehyde <=> (S)-Lactate. (S)-Lactaldehyde + NAD+ + H2O <=> (S)-Lactate + NADH + H+ (R01446, EC 1.2.1.22). Catalysed by lactaldehyde dehydrogenase / glycolaldehyde dehydrogenase: aldA.
(S)-Lactaldehyde <=> Methylglyoxal. (S)-Lactaldehyde + NAD+ <=> Methylglyoxal + NADH + H+ (R10715, EC 1.1.1.6). Catalysed by glycerol dehydrogenase: gldA.
Arachidonate <=> Phosphatidylcholine. Phosphatidylcholine + H2O <=> 1-Acyl-sn-glycero-3-phosphocholine + Arachidonate (R01317, EC 3.1.1.4). Catalysed by phospholipase A1/A2: pldA.
Nicotinamide-beta-riboside <=> Nicotinamide. Nicotinamide-beta-riboside + Orthophosphate <=> Nicotinamide + alpha-D-Ribose 1-phosphate (R02294, EC 2.4.2.1). Catalysed by purine-nucleoside phosphorylase: xapA; purine-nucleoside phosphorylase: deoD.
Nicotinamide-beta-riboside <=> Nicotinamide D-ribonucleotide. Nicotinamide D-ribonucleotide + H2O <=> Nicotinamide-beta-riboside + Orthophosphate (R02323, EC 3.1.3.5). Catalysed by 5'-nucleotidase: nagD; 5'/3'-nucleotidase: surE; 5'-nucleotidase / UDP-sugar diphosphatase: ushA.
Nicotinamide D-ribonucleotide <=> NAD+. NAD+ + H2O <=> AMP + Nicotinamide D-ribonucleotide (R00103, EC 3.6.1.22, 3.6.1.9). Catalysed by NAD+ diphosphatase: nudC; nucleoside triphosphate diphosphatase: ECABU_c30520.
Nicotinamide D-ribonucleotide <=> NAD+. ATP + Nicotinamide D-ribonucleotide <=> Diphosphate + NAD+ (R00137, EC 2.7.7.1, 2.7.7.18). Catalysed by nicotinate-nucleotide adenylyltransferase: nadD; HTH-type transcriptional regulator, transcriptional repressor of NAD biosynthesis genes: ECABU_c45840, nadR.
Nicotinamide D-ribonucleotide <=> Nicotinate D-ribonucleotide. Nicotinamide D-ribonucleotide + H2O <=> Nicotinate D-ribonucleotide + Ammonia (R02322, EC 3.5.1.42). Catalysed by nicotinamide-nucleotide amidase: ygaD (ECABU_c29700).
Nicotinamide-beta-riboside <=> Nicotinamide D-ribonucleotide. ATP + Nicotinamide-beta-riboside <=> ADP + Nicotinamide D-ribonucleotide (R02324, EC 2.7.1.22). Catalysed by HTH-type transcriptional regulator, transcriptional repressor of NAD biosynthesis genes: ECABU_c45840, nadR.
L-Rhamnose <=> L-Rhamnulose (R02437, EC 5.3.1.14). Catalysed by L-rhamnose isomerase: rhaA (ECABU_c44080).
L-Rhamnulose <=> L-Rhamnulose 1-phosphate. ATP + L-Rhamnulose <=> ADP + L-Rhamnulose 1-phosphate (R03014, EC 2.7.1.5). Catalysed by rhamnulokinase: rhaB.
L-Rhamnulose 1-phosphate <=> Glycerone phosphate. L-Rhamnulose 1-phosphate <=> Glycerone phosphate + (S)-Lactaldehyde (R02263, EC 4.1.2.19). Catalysed by rhamnulose-1-phosphate aldolase: rhaD.
L-Rhamnonate <=> 2-Dehydro-3-deoxy-L-rhamnonate. L-Rhamnonate <=> 2-Dehydro-3-deoxy-L-rhamnonate + H2O (R03774, EC 4.2.1.90). Catalysed by L-rhamnonate dehydratase: yfaW (ECABU_c25810).
2-Dehydro-3-deoxy-L-rhamnonate <=> (S)-Lactaldehyde. 2-Dehydro-3-deoxy-L-rhamnonate <=> (S)-Lactaldehyde + Pyruvate (R02261, EC 4.1.2.53). Catalysed by 2-dehydro-3-deoxy-L-rhamnonate aldolase: yfaU (ECABU_c25790).
Deoxycytidine <=> Deoxyuridine. Deoxycytidine + H2O <=> Deoxyuridine + Ammonia (R02485, EC 3.5.4.5). Catalysed by cytidine deaminase: cdd.

The pathway described above: Metabolic pathways - Escherichia coli ABU 83972
KEGG pathway eab01100
